One subsystem of C_symbiosum (DriesClose/Validation-PaRMMoSaHN), a genome-scale metabolic model of an organism or community that the file does not name: 15 reactions and 3 genes.

1. ATP:2'-deoxy-5-hydroxymethylcytidine-5'-diphosphate phosphotransferase, EC 2.7.4.6
   ATP + 2'-Deoxy-5-hydroxymethylcytidine-5'-diphosphate ⇌ ADP + 2'-Deoxy-5-hydroxymethylcytidine-5'-triphosphate  (cytosol)
   Genes: NOEMGP_16245

2. ATP:UDP phosphotransferase, EC 2.7.4.6
   ATP + UDP ⇌ ADP + UTP  (cytosol)
   Genes: NOEMGP_16245

3. ATP:GDP phosphotransferase, EC 2.7.4.6
   ATP + GDP ⇌ ADP + GTP  (cytosol)
   Genes: NOEMGP_16245

4. ATP:nucleoside-diphosphate phosphotransferase, EC 2.7.4.6
   ATP + NDP ⇌ ADP + NTP  (cytosol)
   Genes: NOEMGP_16245

5. ATP:CDP phosphotransferase, EC 2.7.4.6
   ATP + CDP ⇌ ADP + CTP  (cytosol)
   Genes: NOEMGP_16245

6. ATP:IDP phosphotransferase, EC 2.7.4.6
   ATP + IDP ⇌ ADP + ITP  (cytosol)
   Genes: NOEMGP_16245

7. ATP:dADP phosphotransferase, EC 2.7.4.6
   ATP + dADP ⇌ ADP + dATP  (cytosol)
   Genes: NOEMGP_16245

8. ATP:dGDP phosphotransferase, EC 2.7.4.6
   ATP + dGDP ⇌ ADP + dGTP  (cytosol)
   Genes: NOEMGP_16245

9. ATP:dTMP phosphotransferase, EC 2.7.4.13, 2.7.4.12
   H+ + ATP + dTMP ⇌ ADP + dTDP  (cytosol)
   Genes: NOEMGP_02085

10. ATP:dTDP phosphotransferase, EC 2.7.4.6
   ATP + dTDP ⇌ ADP + TTP  (cytosol)
   Genes: NOEMGP_16245

11. ATP:dUMP phosphotransferase, EC 2.7.4.12, 2.7.4.13, 2.7.4.9
   H+ + ATP + dUMP ⇌ ADP + dUDP  (cytosol)

12. ATP:dUDP phosphotransferase, EC 2.7.4.6
   ATP + dUDP ⇌ ADP + dUTP  (cytosol)
   Genes: NOEMGP_16245

13. ATP:dCDP phosphotransferase, EC 2.7.4.6
   ATP + dCDP ⇌ ADP + dCTP  (cytosol)
   Genes: NOEMGP_16245

14. ATP:dIDP phosphotransferase, EC 2.7.4.6
   ATP + dIDP ⇌ ADP + dITP  (cytosol)
   Genes: NOEMGP_16245

15. ATP:deoxynucleoside-phosphate phosphotransferase, EC 2.7.4.25, 2.7.4.14, 2.7.4.13
   ATP + Deoxynucleoside phosphate ⇌ ADP + Deoxynucleoside diphosphate  (cytosol)
   Genes: NOEMGP_03265

Genes: NOEMGP_16245, NOEMGP_02085, NOEMGP_03265

Subsystem: pyrimidine deoxyribonucleotide phosphorylation